Valine, leucine and isoleucine degradation in Bacillus cellulosilyticus (strain ATCC 21833 / DSM 2522 / FERM P-1141 / JCM 9156 / N-4)
Subsystem of Path2Models BMID000000141870, a genome-scale metabolic model of Bacillus cellulosilyticus (strain ATCC 21833 / DSM 2522 / FERM P-1141 / JCM 9156 / N-4). It holds 27 reactions and 33 genes.
The model assigns no subsystems; reactions are grouped by the KEGG pathway of their KEGG reaction, so a group may be only a fragment of its pathway. Arrows are two-way because the pipeline did not curate directions.

reaction | equation | compartment | EC | gene rule | PMID
succinyl-CoA:acetoacetate CoA-transferase | acetoacetate + succinyl-CoA(5-) <-> acetoacetyl-CoA(4-) + succinate(2-) | intracellular | 2.8.3.5 | Bcell_1439 or Bcell_1440 | -
Acetyl-CoA:acetyl-CoA C-acetyltransferase | CoA + acetoacetyl-CoA(4-) <-> 2 acetyl-CoA(4-) | intracellular | 2.3.1.16, 2.3.1.9 | Bcell_4117 | -
acetyl-CoA:propanoyl-CoA 2-C-acetyltransferase | CoA + 2-methylacetoacetyl-CoA(4-) <-> acetyl-CoA(4-) + propionyl-CoA(4-) | intracellular | 2.3.1.16, 2.3.1.9 | Bcell_3449 | -
Propanoyl-CoA:carbon-dioxide ligase (ADP-forming) | H(+) + (S)-methylmalonyl-CoA(5-) + ADP + phosphate <-> ATP + bicarbonate + propionyl-CoA(4-) | intracellular | 6.4.1.3 | Bcell_1746 | -
(S)-Methylmalonate semialdehyde:NAD+ oxidoreductase (CoA-propanoylating) | CoA + NAD(+) + (S)-methylmalonate semialdehyde <-> NADH(2-) + CO(2) + propionyl-CoA(4-) | intracellular | 1.2.1.27 | Bcell_1317 | -
R07603 | 2 H(+) + (S)-3-methyl-2-oxovalerate + Thiamine diphosphate <-> CO(2) + 2-Methyl-1-hydroxybutyl-TPP | intracellular | 1.2.4.4 | Bcell_1734 or Bcell_1735 or Bcell_1733 or Bcell_1736 or Bcell_2665 or Bcell_3086 | -
R07604 | H(+) + [Dihydrolipoyllysine-residue (2-methylpropanoyl)transferase] S-(2-methylbutanoyl)dihydrolipoyllysine + Thiamine diphosphate <-> 2-Methyl-1-hydroxybutyl-TPP + Enzyme N6-(lipoyl)lysine | intracellular | 1.2.4.4 | Bcell_1734 or Bcell_1735 or Bcell_1733 or Bcell_1736 or Bcell_2665 or Bcell_3086 | -
enzyme N6-(dihydrolipoyl)lysine:NAD+ oxidoreductase | H(+) + NADH(2-) + Enzyme N6-(lipoyl)lysine <-> dihydrolipoylprotein + NAD(+) | intracellular | 1.8.1.4 | Bcell_1733 or Bcell_2665 or Bcell_3086 or Bcell_1958 or Bcell_1959 or Bcell_2424 or Bcell_2425 or Bcell_1734 or Bcell_1735 or Bcell_1736 or Bcell_2666 or Bcell_2667 or Bcell_2668 or Bcell_2176 or Bcell_2177 | -
(S)-2-methylbutanoyl-CoA:enzyme N6-(dihydrolipoyl)lysine S-(2-methylbutanoyl)transferase | dihydrolipoylprotein + 2-methylbutanoyl-CoA <-> CoA + [Dihydrolipoyllysine-residue (2-methylpropanoyl)transferase] S-(2-methylbutanoyl)dihydrolipoyllysine | intracellular | 2.3.1.168 | Bcell_1736 or Bcell_1733 or Bcell_1734 or Bcell_1735 or Bcell_2665 or Bcell_3086 | -
2-methylpropanoyl-CoA:enzyme N6-(dihydrolipoyl)lysine S-(2-methylpropanoyl)transferase | dihydrolipoylprotein + isobutyryl-CoA <-> CoA + [Dihydrolipoyllysine-residue (2-methylpropanoyl)transferase] S-(2-methylpropanoyl)dihydrolipoyllysine | intracellular | 2.3.1.168 | Bcell_1736 | -
R07600 | H(+) + [Dihydrolipoyllysine-residue (2-methylpropanoyl)transferase] S-(2-methylpropanoyl)dihydrolipoyllysine + Thiamine diphosphate <-> 2-Methyl-1-hydroxypropyl-TPP + Enzyme N6-(lipoyl)lysine | intracellular | 1.2.4.4 | Bcell_1734 or Bcell_1735 | -
R07599 | 2 H(+) + 3-methyl-2-oxobutanoate + Thiamine diphosphate <-> CO(2) + 2-Methyl-1-hydroxypropyl-TPP | intracellular | 1.2.4.4 | Bcell_1734 or Bcell_1735 | -
R07601 | 2 H(+) + 4-methyl-2-oxopentanoate + Thiamine diphosphate <-> CO(2) + 3-Methyl-1-hydroxybutyl-TPP | intracellular | 1.2.4.4 | Bcell_1734 or Bcell_1735 | -
R07602 | H(+) + [Dihydrolipoyllysine-residue (2-methylpropanoyl)transferase] S-(3-methylbutanoyl)dihydrolipoyllysine + Thiamine diphosphate <-> 3-Methyl-1-hydroxybutyl-TPP + Enzyme N6-(lipoyl)lysine | intracellular | 1.2.4.4 | Bcell_1734 or Bcell_1735 | -
3-methyl-2-oxobutanoate:ferredoxin oxidoreductase (decarboxylating;CoA-2-methylpropanoylating) | H(+) + CO(2) + reduced ferredoxin + isobutyryl-CoA <-> CoA + oxidized ferredoxin + 3-methyl-2-oxobutanoate | intracellular | 1.2.7.7 | MetaCyc_GHTT_2253_MONOMER | -
L-Valine:2-oxoglutarate aminotransferase | 3-methyl-2-oxobutanoate + L-glutamate <-> L-valine zwitterion + 2-oxoglutarate | intracellular | 2.6.1.42, 2.6.1.6 | Bcell_1399 or Bcell_2008 or Bcell_1731 or MetaCyc_GHTT_1465_MONOMER or MetaCyc_GHTT_2080_MONOMER | -
L-Isoleucine:2-oxoglutarate aminotransferase | 2-oxoglutarate + L-isoleucine zwitterion <-> (S)-3-methyl-2-oxovalerate + L-glutamate | intracellular | 2.6.1.42, 2.6.1.67 | Bcell_1399 or Bcell_2008 or Bcell_1731 or MetaCyc_GHTT_1465_MONOMER or MetaCyc_GHTT_2080_MONOMER | -
L-Isoleucine:oxygen oxidoreductase (deaminating) | H2O + L-isoleucine zwitterion + dioxygen <-> NH4(+) + hydrogen peroxide + (S)-3-methyl-2-oxovalerate | intracellular | 1.4.3.2 | Bcell_1399 or Bcell_2008 | -
(3R)-beta-leucine:NAD+ oxidoreductase(deaminating) | H2O + (3R)-beta-leucine zwitterion + NAD(+) <-> H(+) + NADH(2-) + NH4(+) + 3-oxo-4-methylpentanoate | intracellular | 1.4.1.9 | Bcell_1731 | -
L-leucine:NAD+ oxidoreductase (deaminating) | H(+) + NADH(2-) + NH4(+) + 4-methyl-2-oxopentanoate <-> L-leucine zwitterion + H2O + NAD(+) | intracellular | 1.4.1.9 | Bcell_1731 or Bcell_1399 or Bcell_2008 | -
L-Leucine:2-oxoglutarate aminotransferase | 4-methyl-2-oxopentanoate + L-glutamate <-> L-leucine zwitterion + 2-oxoglutarate | intracellular | 2.6.1.42, 2.6.1.6, 2.6.1.67 | Bcell_1399 or Bcell_2008 or Bcell_1731 or MetaCyc_GHTT_1465_MONOMER or MetaCyc_GHTT_2080_MONOMER | -
L-3-amino-isobutanoate:2-oxoglutarate aminotransferase | 2-oxoglutarate + (S)-3-aminoisobutyric acid zwitterion <-> L-glutamate + (S)-methylmalonate semialdehyde | intracellular | 2.6.1.22 | MetaCyc_GHTT_2920_MONOMER | -
(S)-Methylmalonate semialdehyde:NAD+ oxidoreductase | H2O + NAD(+) + (S)-methylmalonate semialdehyde <-> 2 H(+) + NADH(2-) + methylmalonate(2-) | intracellular | 1.2.1.3 | Bcell_0784 | -
L-Valine:NAD+ oxidoreductase(deaminating) | H(+) + NADH(2-) + NH4(+) + 3-methyl-2-oxobutanoate <-> L-valine zwitterion + H2O + NAD(+) | intracellular | 1.4.1.23, 1.4.1.9 | Bcell_1731 or Bcell_1399 or Bcell_2008 | -
3-Hydroxy-2-methylpropanoate:NAD+ oxidoreductase | 3-hydroxy-2-isobutyrate + NAD(+) <-> H(+) + NADH(2-) + (S)-methylmalonate semialdehyde | intracellular | 1.1.1.31, 1.1.1.35 | MetaCyc_GHTT_1406_MONOMER | -
3-methylbutanoyl-CoA:enzyme N6-(dihydrolipoyl)lysine S-(3-methylbutanoyl)transferase | dihydrolipoylprotein + isovaleryl-CoA <-> CoA + [Dihydrolipoyllysine-residue (2-methylpropanoyl)transferase] S-(3-methylbutanoyl)dihydrolipoyllysine | intracellular | 2.3.1.168 | Bcell_1736 | -
(R)-Methylmalonyl-CoA CoA-carbonylmutase | succinyl-CoA(5-) <-> (R)-methylmalonyl-CoA(5-) | intracellular | 5.4.99.2 | Bcell_1744 or Bcell_1745 or Bcell_4112 | -